coenzyme B biosynthesis in Pyramidobacter piscolens W5455
Subsystem of Generated by homology with MetaCyc database (JunGeng/Microbiota-D3), a genome-scale metabolic model of Pyramidobacter piscolens W5455. It holds 6 reactions and 1 gene.

reaction | equation | compartment | EC | gene rule | PMID
(R)-homocitrate dehydratase;(R)-homocitrate hydro-lyase | (2R)-homocitrate -> cis-homoaconitate + H2O | system | - | WP_040550781.1 | 18765671
homoisocitrate hydro-lyase;cis-homoaconitate hydratase | (1R,2S)-homoisocitrate <-> cis-homoaconitate + H2O | system | 4.2.1.36 | WP_040550781.1 | -
trihomocitrate dehydratase | trihomocitrate -> cis-(homo)3aconitate + H2O | system | 4.2.1.114 | WP_040550781.1 | -
cis-(homo)3aconitate hydratase | cis-(homo)3aconitate + H2O -> (-)threo-iso(homo)3citrate | system | 4.2.1.114 | WP_040550781.1 | -
dihomocitrate dehydratase | dihomocitrate -> cis-(homo)2aconitate + H2O | system | 4.2.1.114 | WP_040550781.1 | -
cis-(homo)2aconitate hydratase | cis-(homo)2aconitate + H2O -> (-)threo-iso(homo)2citrate | system | 4.2.1.114 | WP_040550781.1 | -